A KEGG organism pathway
Organism: Bdellovibrio sp. KM01 (Prokaryotes > Bacteria > Bdellovibrionota > Bdellovibrio)
Genes are placed on KEGG's reference pathway by orthology. The organism may not use every step.

[Reactions]
3-Chloro-2-methyldienelactone => 3-Chloro-2-methylmaleylacetate. 3-Chloro-2-methyldienelactone + H2O <=> 3-Chloro-2-methylmaleylacetate (R09220, EC 3.1.1.45). Catalysed by carboxymethylenebutenolidase: HW988_07445.
2-Chloro-5-methyl-cis-dienelactone => 2-Chloro-5-methylmaleylacetate. 2-Chloro-5-methyl-cis-dienelactone + H2O <=> 2-Chloro-5-methylmaleylacetate (R09222, EC 3.1.1.45). Catalysed by carboxymethylenebutenolidase: HW988_07445.

This pathway is Toluene degradation - Bdellovibrio sp. KM01.
KEGG pathway bdk00623
Class: Metabolism > Xenobiotics biodegradation and metabolism
